AGORA2 Salmonella enterica subsp enterica serovar Gallinarum str 287 91: Glycerophospholipid metabolism (part 1 of 2)
Organism: Salmonella enterica subsp enterica serovar Gallinarum str 287 91
202 reactions and 66 genes.

1. CDPcholine:1-alkenyl-2-acylglycerol cholinephosphotransferase (AAGCPT)
   1-Alkenyl-2-acylglycerol + CDPcholine <-> Choline plasmalogen + CMP + H+  (cytosol)
   Genes: WP_000039997.1

2. 14-methyl-hexa-decanoyl-ACP[acyl-carrier-protein] transferase (AIHPDCOATA), EC 2.3.1.180
   14-methyl-hexa-decanoyl-ACP + CoA <-> acyl carrier protein + fa12coa,Anteiso-C17:0 CoA Anteisoheptadecanoyl-CoA  (cytosol)
   Genes: SG_RS09755 or WP_000191342.1
   MetaNetX MNXR53361

3. 2-methylbutanoyl-CoA[acyl-carrier-protein] transferase (2MBCOATA), EC 2.3.1.180
   2-methylbutanoyl-CoA(4-) + acyl carrier protein <-> 2-methylbutanoyl-ACP,2-methylbutyryl-ACP + CoA  (cytosol)
   Genes: SG_RS09755 or WP_000191342.1
   MetaNetX MNXR53357

4. 12-methyl-tetra-decanoyl-ACP[acyl-carrier-protein] transferase (AIPDCOATA), EC 2.3.1.180
   12-methyl-tetra-decanoyl-ACP + CoA <-> acyl carrier protein + fa4coa,Anteiso-C15:0 CoA Anteisopentadecanoyl-CoA  (cytosol)
   Genes: WP_000191342.1 or SG_RS09755
   MetaNetX MNXR53360

5. 2-methylpropionyl-CoA[acyl-carrier-protein] transferase (IBCOATA), EC 2.3.1.180
   acyl carrier protein + isobutyryl-CoA(4-) <-> 2-methylpropionyl-ACP,isobutyryl-ACP + CoA  (cytosol)
   Genes: WP_000191342.1 or SG_RS09755
   MetaNetX MNXR53359

6. 14-methyl-pentadecanoyl-ACP[acyl-carrier-protein] transferase (IHDCOATA), EC 2.3.1.180
   14-methyl-pentadecanoyl-ACP + CoA <-> acyl carrier protein + fa6coa,Iso-C16:0 CoA Isohexadecanoyl-CoA  (cytosol)
   Genes: WP_000191342.1 or SG_RS09755
   MetaNetX MNXR53365

7. 15-methyl-hexa-decanoyl-ACP[acyl-carrier-protein] transferase (IHPDCOATA), EC 2.3.1.180
   15-methyl-hexa-decanoyl-ACP + CoA <-> acyl carrier protein + fa11coa, Iso-C17:0 CoA Isoheptadecanoyl-CoA  (cytosol)
   Genes: SG_RS09755 or WP_000191342.1
   MetaNetX MNXR53363

8. 13-methyl-tetra-decanoyl-ACP[acyl-carrier-protein] transferase (IPDCOATA), EC 2.3.1.180
   13-methyl-tetra-decanoyl-ACP + CoA <-> acyl carrier protein + fa3coa,Iso-C15:0 CoA Isopentadecanoyl-CoA  (cytosol)
   Genes: SG_RS09755 or WP_000191342.1
   MetaNetX MNXR53362

9. 12-methyl-tridecanoyl-ACP[acyl-carrier-protein] transferase (ITDCOATA), EC 2.3.1.180
   12-methyl-tridecanoyl-ACP + CoA <-> acyl carrier protein + fa1coa,Iso-C14:0 CoA Isotetradecanoyl-CoA  (cytosol)
   Genes: WP_000191342.1 or SG_RS09755
   MetaNetX MNXR53364

10. 3-methylbutanoyl-CoA[acyl-carrier-protein] transferase (IVCOATA), EC 2.3.1.180
   acyl carrier protein + Isovaleryl-CoA <-> 3-methylbutanoyl-ACP,isovaleryl-ACP + CoA  (cytosol)
   Genes: SG_RS09755 or WP_000191342.1
   MetaNetX MNXR53358

11. hexadecanoyl-ACP[acyl-carrier-protein] transferase (PMTCOATA), EC 2.3.1.180
   CoA + Palmitoyl-ACP (n-C16:0ACP) <-> acyl carrier protein + Palmitoyl-CoA (n-C16:0CoA)  (cytosol)
   Genes: SG_RS09755 or WP_000191342.1
   MetaNetX MNXR78083

12. stearyl-ACP[acyl-carrier-protein] transferase (STCOATA), EC 2.3.1.180
   CoA + Octadecanoyl-ACP (n-C18:0ACP) <-> acyl carrier protein + Stearoyl-CoA (n-C18:0CoA)  (cytosol)
   Genes: WP_000191342.1 or SG_RS09755
   MetaNetX MNXR53368

13. tetradecanoyl-ACP[acyl-carrier-protein] transferase (TDCOATA), EC 2.3.1.180
   CoA + Myristoyl-ACP (n-C14:0ACP) <-> acyl carrier protein + Tetradecanoyl-CoA (n-C14:0CoA)  (cytosol)
   Genes: WP_000191342.1 or SG_RS09755
   MetaNetX MNXR53366

14. myristoyl-1-acylglycerol-3-phosphate O-acyltransferase (ACOAAGPAT140), EC 2.3.1.51
   1-tetradecanoyl-sn-glycerol 3-phosphate + Tetradecanoyl-CoA (n-C14:0CoA) -> CoA + 1,2-ditetradecanoyl-sn-glycerol 3-phosphate  (cytosol)
   Genes: WP_000965730.1 or SG_RS15450
   MetaNetX MNXR94333

15. CDP-diacylglycerol synthetase (n-C14:0) (DASYN140), EC 2.7.7.41
   CTP + H+ + 1,2-ditetradecanoyl-sn-glycerol 3-phosphate -> CDP-1,2-ditetradecanoylglycerol + Diphosphate  (cytosol)
   Genes: WP_000922422.1 or SG_RS01135
   MetaNetX MNXR82152

16. CDP-Diacylglycerol pyrophostatase (n-C14:0) (CDAPPA140), EC 3.6.1.26
   CDP-1,2-ditetradecanoylglycerol + H2O -> CMP + 2 H+ + 1,2-ditetradecanoyl-sn-glycerol 3-phosphate  (cytosol)
   Genes: SG_RS16920 or WP_000750762.1
   MetaNetX MNXR81884

17. Phosphatidylglycerol synthase (n-C14:0) (PGSA140), EC 2.7.8.5
   CDP-1,2-ditetradecanoylglycerol + Glycerol 3-phosphate -> CMP + H+ + Phosphatidylglycerophosphate (ditetradecanoyl, n-C14:0)  (cytosol)
   Genes: WP_001160192.1 or SG_RS05620
   MetaNetX MNXR69693

18. phosphatidylglycerol phosphate phosphatase (n-C14:0) (PGPP140), EC 3.1.3.27
   H2O + Phosphatidylglycerophosphate (ditetradecanoyl, n-C14:0) -> Phosphatidylglycerol (ditetradecanoyl, n-C14:0) + phosphate  (cytosol)
   Genes: (WP_000154063.1 or SG_RS02165) or (SG_RS07125 or WP_000948652.1)
   MetaNetX MNXR94243

19. myristoyl-cardiolipin synthase (CLPNS140), EC 2.7.8.-
   2 Phosphatidylglycerol (ditetradecanoyl, n-C14:0) <-> cardiolipin (tetratetradecanoyl, n-C14:0) + Glycerol  (cytosol)
   Genes: SG_RS04005 or SG_RS06980
   MetaNetX MNXR94338

20. palmitoyl-cardiolipin synthase (CLPNS160), EC 2.7.8.-
   2 Phosphatidylglycerol (dihexadecanoyl, n-C16:0) <-> cardiolipin (tetrahexadecanoyl, n-C16:0) + Glycerol  (cytosol)
   Genes: SG_RS04005 or SG_RS06980
   MetaNetX MNXR80553

21. stearoyl-cardiolipin synthase (CLPNS180), EC 2.7.8.-
   2 Phosphatidylglycerol (dioctadecanoyl, n-C18:0) <-> cardiolipin (tetraoctadecanoyl, n-C18:0) + Glycerol  (cytosol)
   Genes: SG_RS06980 or SG_RS04005
   MetaNetX MNXR80555

22. anteisopentadecanoyl-cardiolipin synthase (CLPNSAI15), EC 2.7.8.-
   2 Phosphatidylglycerol (12-methyl-tetradecanoyl, anteiso-C15) <-> cardiolipin (12-methyl-tetradecanoyl, anteiso-C15) + Glycerol  (cytosol)
   Genes: SG_RS04005 or SG_RS06980
   MetaNetX MNXR80560

23. anteisoheptadecanoyl-cardiolipin synthase (CLPNSAI17), EC 2.7.8.-
   2 Phosphatidylglycerol (14-methyl-hexadecanoyl, anteiso-C17) <-> cardiolipin (14-methyl-hexadecanoyl, anteiso-C17) + Glycerol  (cytosol)
   Genes: SG_RS06980 or SG_RS04005
   MetaNetX MNXR80557

24. isotetradecanoyl-cardiolipin synthase (CLPNSI14), EC 2.7.8.-
   2 Phosphatidylglycerol (12-methyltridecanoyl, iso-C14) <-> cardiolipin (12-methyl-tridecanoyl, iso-C14) + Glycerol  (cytosol)
   Genes: SG_RS06980 or SG_RS04005
   MetaNetX MNXR80558

25. isopentadecanoyl-cardiolipin synthase (CLPNSI15), EC 2.7.8.-
   2 Phosphatidylglycerol (13-methyltetradecanoyl, iso-C15) <-> cardiolipin (13-methyl-tetradecanoyl, iso-C15) + Glycerol  (cytosol)
   Genes: SG_RS06980 or SG_RS04005
   MetaNetX MNXR80559

26. isohexadecanoyl-cardiolipin synthase (CLPNSI16), EC 2.7.8.-
   2 Phosphatidylglycerol (14-methylpentadecanoyl, iso-C16) <-> cardiolipin (14-methyl-pentadecanoyl, iso-C16) + Glycerol  (cytosol)
   Genes: SG_RS04005 or SG_RS06980
   MetaNetX MNXR80561

27. isoheptadecanoyl-cardiolipin synthase (CLPNSI17), EC 2.7.8.-
   2 Phosphatidylglycerol (15-methyl-hexadecanoyl, iso-C17) <-> cardiolipin (15-methyl-hexadecanoyl, iso-C17) + Glycerol  (cytosol)
   Genes: SG_RS06980 or SG_RS04005
   MetaNetX MNXR80556

28. Glycerol dehydrogenase (GLYCDx), EC 1.1.1.6
   Glycerol + NAD+ -> glycerone + H+ + NADH  (cytosol)
   Genes: (SG_RS03020 or WP_000374031.1 or SG_RS19770 or SG_RS16680 or WP_000258849.1) or (WP_000258849.1 or SG_RS16680 or WP_000374031.1 or SG_RS03020 or SG_RS19770)
   MetaNetX MNXR69172

29. Glycerol Kinase (GLYK), EC 2.7.1.30
   ATP + Glycerol -> ADP + Glycerol 3-phosphate + H+  (cytosol)
   Genes: WP_000136809.1 or SG_RS16815
   Rhea 21647; KEGG R00847; MetaNetX MNXR100348

30. glycerol-3-phosphate acyltransferase (C12:0) (G3PAT120), EC 2.3.1.15
   Dodecanoyl-ACP (n-C12:0ACP) + Glycerol 3-phosphate -> 1-acyl-sn-glycerol 3-phosphate(2-) + acyl carrier protein  (cytosol)
   Genes: (SG_RS20620 or WP_001272784.1) or (SG_RS09765 and SG_RS15620)
   MetaNetX MNXR55513

31. 1-tetradecanoyl-sn-glycerol 3-phosphate O-acyltransferase (n-C12:0) (AGPAT120), EC 2.3.1.51
   1-acyl-sn-glycerol 3-phosphate(2-) + Dodecanoyl-ACP (n-C12:0ACP) -> acyl carrier protein + 1,2-didodecanoyl-sn-glycerol 3-phosphate  (cytosol)
   Genes: SG_RS15450 or WP_000965730.1
   MetaNetX MNXR68311

32. CDP-diacylglycerol synthetase (n-C12:0) (DASYN120), EC 2.7.7.41
   CTP + H+ + 1,2-didodecanoyl-sn-glycerol 3-phosphate -> CDP-1,2-didodecanoylglycerol + Diphosphate  (cytosol)
   Genes: WP_000922422.1 or SG_RS01135
   MetaNetX MNXR68647

33. CDP-Diacylglycerol pyrophostatase (n-C12:0) (CDAPPA120), EC 3.6.1.26
   CDP-1,2-didodecanoylglycerol + H2O -> CMP + 2 H+ + 1,2-didodecanoyl-sn-glycerol 3-phosphate  (cytosol)
   Genes: SG_RS16920 or WP_000750762.1
   MetaNetX MNXR68488

34. Phosphatidylglycerol synthase (n-C12:0) (PGSA120), EC 2.7.8.5
   CDP-1,2-didodecanoylglycerol + Glycerol 3-phosphate -> CMP + H+ + Phosphatidylglycerophosphate (didodecanoyl, n-C12:0)  (cytosol)
   Genes: SG_RS05620 or WP_001160192.1
   MetaNetX MNXR69692

35. phosphatidylglycerol phosphate phosphatase (n-C14:0) (PGPP120), EC 3.1.3.27
   H2O + Phosphatidylglycerophosphate (didodecanoyl, n-C12:0) -> Phosphatidylglycerol (didodecanoyl, n-C12:0) + phosphate  (cytosol)
   Genes: (SG_RS02165 or WP_000154063.1) or (SG_RS07125 or WP_000948652.1)
   MetaNetX MNXR69680

36. Phosphatidylserine syntase (n-C12:0) (PSSA120), EC 2.7.8.8
   CDP-1,2-didodecanoylglycerol + L-serine -> CMP + H+ + phosphatidylserine (didodecanoyl, n-C12:0)  (cytosol)
   Genes: SG_RS13230
   MetaNetX MNXR69812

37. Phosphatidylserine decarboxylase (n-C12:0) (PSD120), EC 4.1.1.65
   H+ + phosphatidylserine (didodecanoyl, n-C12:0) -> CO2 + phosphatidylethanolamine (didodecanoyl, n-C12:0)  (cytosol)
   Genes: SG_RS21195
   MetaNetX MNXR84034

38. Lysophospholipase L1 (2-acylglycerophosphotidate, n-C12:0) (LPLIPAL1A120), EC 3.1.1.5
   1-acyl-sn-glycerol 3-phosphate(2-) + H2O -> laurate + Glycerol 3-phosphate + H+  (cytosol)
   Genes: WP_000487682.1 or SG_RS17665
   MetaNetX MNXR3269

39. glycerol-3-phosphate acyltransferase (C14:0) (G3PAT140), EC 2.3.1.15
   Glycerol 3-phosphate + Myristoyl-ACP (n-C14:0ACP) -> 1-tetradecanoyl-sn-glycerol 3-phosphate + acyl carrier protein  (cytosol)
   Genes: (WP_001272784.1 or SG_RS20620) or (SG_RS15620 and SG_RS09765)
   MetaNetX MNXR69065

40. 1-tetradecanoyl-sn-glycerol 3-phosphate O-acyltransferase (n-C14:0) (AGPAT140), EC 2.3.1.51
   1-tetradecanoyl-sn-glycerol 3-phosphate + Myristoyl-ACP (n-C14:0ACP) -> acyl carrier protein + 1,2-ditetradecanoyl-sn-glycerol 3-phosphate  (cytosol)
   Genes: SG_RS15450 or WP_000965730.1
   MetaNetX MNXR81582

41. Lysophospholipase L1 (2-acylglycerophosphotidate, n-C14:0) (LPLIPAL1A140), EC 3.1.1.5
   1-tetradecanoyl-sn-glycerol 3-phosphate + H2O -> Glycerol 3-phosphate + H+ + tetradecanoate (n-C14:0)  (cytosol)
   Genes: WP_000487682.1 or SG_RS17665
   MetaNetX MNXR3270

42. glycerol-3-phosphate acyltransferase (C14:1) (G3PAT141), EC 2.3.1.15
   Glycerol 3-phosphate + cis-tetradec-7-enoyl-[acyl-carrier protein] (n-C14:1) -> 1-tetradec-7-enoyl-sn-glycerol 3-phosphate + acyl carrier protein  (cytosol)
   Genes: (WP_001272784.1 or SG_RS20620) or (SG_RS09765 and SG_RS15620)
   MetaNetX MNXR69066

43. 1-tetradec-7-enoyl-sn-glycerol 3-phosphate O-acyltransferase (n-C14:1) (AGPAT141), EC 2.3.1.51
   1-tetradec-7-enoyl-sn-glycerol 3-phosphate + cis-tetradec-7-enoyl-[acyl-carrier protein] (n-C14:1) -> acyl carrier protein + 1,2-ditetradec-7-enoyl-sn-glycerol 3-phosphate  (cytosol)
   Genes: SG_RS15450 or WP_000965730.1
   MetaNetX MNXR68313

44. CDP-diacylglycerol synthetase (n-C14:1) (DASYN141), EC 2.7.7.41
   CTP + H+ + 1,2-ditetradec-7-enoyl-sn-glycerol 3-phosphate -> CDP-1,2-ditetradec-7-enoylglycerol + Diphosphate  (cytosol)
   Genes: SG_RS01135 or WP_000922422.1
   MetaNetX MNXR68649

45. CDP-Diacylglycerol pyrophostatase (n-C14:1) (CDAPPA141), EC 3.6.1.26
   CDP-1,2-ditetradec-7-enoylglycerol + H2O -> CMP + 2 H+ + 1,2-ditetradec-7-enoyl-sn-glycerol 3-phosphate  (cytosol)
   Genes: WP_000750762.1 or SG_RS16920
   MetaNetX MNXR68490

46. Phosphatidylglycerol synthase (n-C14:1) (PGSA141), EC 2.7.8.5
   CDP-1,2-ditetradec-7-enoylglycerol + Glycerol 3-phosphate -> CMP + H+ + Phosphatidylglycerophosphate (ditetradec-7-enoyl, n-C14:1)  (cytosol)
   Genes: WP_001160192.1 or SG_RS05620
   MetaNetX MNXR69694

47. phosphatidylglycerol phosphate phosphatase (n-C14:1) (PGPP141), EC 3.1.3.27
   H2O + Phosphatidylglycerophosphate (ditetradec-7-enoyl, n-C14:1) -> Phosphatidylglycerol (ditetradec-7-enoyl, n-C14:1) + phosphate  (cytosol)
   Genes: (SG_RS02165 or WP_000154063.1) or (SG_RS07125 or WP_000948652.1)
   MetaNetX MNXR94244

48. Phosphatidylserine syntase (n-C14:1) (PSSA141), EC 2.7.8.8
   CDP-1,2-ditetradec-7-enoylglycerol + L-serine -> CMP + H+ + phosphatidylserine (ditetradec-7-enoyl, n-C14:1)  (cytosol)
   Genes: SG_RS13230
   MetaNetX MNXR69814

49. Phosphatidylserine decarboxylase (n-C14:1) (PSD141), EC 4.1.1.65
   H+ + phosphatidylserine (ditetradec-7-enoyl, n-C14:1) -> CO2 + phosphatidylethanolamine (ditetradec-7-enoyl, n-C14:1)  (cytosol)
   Genes: SG_RS21195
   MetaNetX MNXR94266

50. Lysophospholipase L1 (2-acylglycerophosphotidate, n-C14:1) (LPLIPAL1A141), EC 3.1.1.5
   1-tetradec-7-enoyl-sn-glycerol 3-phosphate + H2O -> Glycerol 3-phosphate + H+ + tetradecenoate (n-C14:1)  (cytosol)
   Genes: WP_000487682.1 or SG_RS17665
   MetaNetX MNXR69333

51. glycerol-3-phosphate acyltransferase (C16:0) (G3PAT160), EC 2.3.1.15
   Glycerol 3-phosphate + Palmitoyl-ACP (n-C16:0ACP) -> 1-hexadecanoyl-sn-glycerol 3-phosphate + acyl carrier protein  (cytosol)
   Genes: (WP_001272784.1 or SG_RS20620) or (SG_RS15620 and SG_RS09765)
   MetaNetX MNXR69067

52. palmitoyl-1-acylglycerol-3-phosphate O-acyltransferase (ACOAAGPAT160), EC 2.3.1.51
   1-hexadecanoyl-sn-glycerol 3-phosphate + Palmitoyl-CoA (n-C16:0CoA) -> CoA + 1,2-dihexadecanoyl-sn-glycerol 3-phosphate  (cytosol)
   Genes: WP_000965730.1 or SG_RS15450
   MetaNetX MNXR94332

53. CDP-diacylglycerol synthetase (n-C16:0) (DASYN160), EC 2.7.7.41
   CTP + H+ + 1,2-dihexadecanoyl-sn-glycerol 3-phosphate -> CDP-1,2-dihexadecanoylglycerol + Diphosphate  (cytosol)
   Genes: SG_RS01135 or WP_000922422.1
   MetaNetX MNXR82153

54. CDP-Diacylglycerol pyrophostatase (n-C16:0) (CDAPPA160), EC 3.6.1.26
   CDP-1,2-dihexadecanoylglycerol + H2O -> CMP + 2 H+ + 1,2-dihexadecanoyl-sn-glycerol 3-phosphate  (cytosol)
   Genes: SG_RS16920 or WP_000750762.1
   MetaNetX MNXR81885

55. Phosphatidylglycerol synthase (n-C16:0) (PGSA160), EC 2.7.8.5
   CDP-1,2-dihexadecanoylglycerol + Glycerol 3-phosphate -> CMP + H+ + Phosphatidylglycerophosphate (dihexadecanoyl, n-C16:0)  (cytosol)
   Genes: WP_001160192.1 or SG_RS05620
   MetaNetX MNXR69695

56. phosphatidylglycerol phosphate phosphatase (n-C16:0) (PGPP160), EC 3.1.3.27
   H2O + Phosphatidylglycerophosphate (dihexadecanoyl, n-C16:0) -> Phosphatidylglycerol (dihexadecanoyl, n-C16:0) + phosphate  (cytosol)
   Genes: (WP_000154063.1 or SG_RS02165) or (SG_RS07125 or WP_000948652.1)
   MetaNetX MNXR69683

57. Phosphatidylserine syntase (n-C16:0) (PSSA160), EC 2.7.8.8
   CDP-1,2-dihexadecanoylglycerol + L-serine -> CMP + H+ + phosphatidylserine (dihexadecanoyl, n-C16:0)  (cytosol)
   Genes: SG_RS13230
   MetaNetX MNXR69815

58. Phosphatidylserine decarboxylase (n-C16:0) (PSD160), EC 4.1.1.65
   H+ + phosphatidylserine (dihexadecanoyl, n-C16:0) -> CO2 + phosphatidylethanolamine (dihexadecanoyl, n-C16:0)  (cytosol)
   Genes: SG_RS21195
   MetaNetX MNXR69804

59. 1-hexadecanoyl-sn-glycerol 3-phosphate O-acyltransferase (n-C16:0) (AGPAT160), EC 2.3.1.51
   1-hexadecanoyl-sn-glycerol 3-phosphate + Palmitoyl-ACP (n-C16:0ACP) -> acyl carrier protein + 1,2-dihexadecanoyl-sn-glycerol 3-phosphate  (cytosol)
   Genes: SG_RS15450 or WP_000965730.1
   MetaNetX MNXR81583

60. Lysophospholipase L1 (2-acylglycerophosphotidate, n-C16:0) (LPLIPAL1A160), EC 3.1.1.5
   1-hexadecanoyl-sn-glycerol 3-phosphate + H2O -> Glycerol 3-phosphate + H+ + Hexadecanoate (n-C16:0)  (cytosol)
   Genes: WP_000487682.1 or SG_RS17665
   MetaNetX MNXR69334

61. glycerol-3-phosphate acyltransferase (C16:1) (G3PAT161), EC 2.3.1.15
   Glycerol 3-phosphate + cis-hexadec-9-enoyl-[acyl-carrier protein] (n-C16:1) -> 1-hexadec-9-enoyl-sn-glycerol 3-phosphate + acyl carrier protein  (cytosol)
   Genes: (WP_001272784.1 or SG_RS20620) or (SG_RS09765 and SG_RS15620)
   MetaNetX MNXR82925

62. 1-hexadec-7-enoyl-sn-glycerol 3-phosphate O-acyltransferase (n-C16:1) (AGPAT161), EC 2.3.1.51
   1-hexadec-9-enoyl-sn-glycerol 3-phosphate + cis-hexadec-9-enoyl-[acyl-carrier protein] (n-C16:1) -> acyl carrier protein + 1,2-dihexadec-9-enoyl-sn-glycerol 3-phosphate  (cytosol)
   Genes: SG_RS15450 or WP_000965730.1
   MetaNetX MNXR81585

63. CDP-diacylglycerol synthetase (n-C16:1) (DASYN161), EC 2.7.7.41
   CTP + H+ + 1,2-dihexadec-9-enoyl-sn-glycerol 3-phosphate -> CDP-1,2-dihexadec-9-enoylglycerol + Diphosphate  (cytosol)
   Genes: SG_RS01135 or WP_000922422.1
   MetaNetX MNXR68652

64. CDP-Diacylglycerol pyrophostatase (n-C16:1) (CDAPPA161), EC 3.6.1.26
   CDP-1,2-dihexadec-9-enoylglycerol + H2O -> CMP + 2 H+ + 1,2-dihexadec-9-enoyl-sn-glycerol 3-phosphate  (cytosol)
   Genes: WP_000750762.1 or SG_RS16920
   MetaNetX MNXR68493

65. Phosphatidylglycerol synthase (n-C16:1) (PGSA161), EC 2.7.8.5
   CDP-1,2-dihexadec-9-enoylglycerol + Glycerol 3-phosphate -> CMP + H+ + Phosphatidylglycerophosphate (dihexadec-9-enoyl, n-C16:1)  (cytosol)
   Genes: WP_001160192.1 or SG_RS05620
   MetaNetX MNXR69697

66. phosphatidylglycerol phosphate phosphatase (n-C16:1) (PGPP161), EC 3.1.3.27
   H2O + Phosphatidylglycerophosphate (dihexadec-9-enoyl, n-C16:1) -> Phosphatidylglycerol (dihexadec-9-enoyl, n-C16:1) + phosphate  (cytosol)
   Genes: (SG_RS02165 or WP_000154063.1) or (SG_RS07125 or WP_000948652.1)
   MetaNetX MNXR69685

67. Phosphatidylserine syntase (n-C16:1) (PSSA161), EC 2.7.8.8
   CDP-1,2-dihexadec-9-enoylglycerol + L-serine -> CMP + H+ + phosphatidylserine (dihexadec-9-enoyl, n-C16:1)  (cytosol)
   Genes: SG_RS13230
   MetaNetX MNXR69816

68. Phosphatidylserine decarboxylase (n-C16:1) (PSD161), EC 4.1.1.65
   H+ + phosphatidylserine (dihexadec-9-enoyl, n-C16:1) -> CO2 + phosphatidylethanolamine (dihexadec-9enoyl, n-C16:1)  (cytosol)
   Genes: SG_RS21195
   MetaNetX MNXR84036

69. Lysophospholipase L1 (2-acylglycerophosphotidate, n-C16:1) (LPLIPAL1A161), EC 3.1.1.5
   1-hexadec-9-enoyl-sn-glycerol 3-phosphate + H2O -> Glycerol 3-phosphate + H+ + Hexadecenoate (n-C16:1)  (cytosol)
   Genes: WP_000487682.1 or SG_RS17665
   MetaNetX MNXR80380

70. glycerol-3-phosphate acyltransferase (C18:0) (G3PAT180), EC 2.3.1.15
   Glycerol 3-phosphate + Octadecanoyl-ACP (n-C18:0ACP) -> 1-octadecanoyl-sn-glycerol 3-phosphate + acyl carrier protein  (cytosol)
   Genes: (WP_001272784.1 or SG_RS20620) or (SG_RS09765 and SG_RS15620)
   MetaNetX MNXR82926

71. stearoyl-1-acylglycerol-3-phosphate O-acyltransferase (ACOAAGPAT180), EC 2.3.1.51
   1-octadecanoyl-sn-glycerol 3-phosphate + Stearoyl-CoA (n-C18:0CoA) -> CoA + 1,2-dioctadecanoyl-sn-glycerol 3-phosphate  (cytosol)
   Genes: WP_000965730.1 or SG_RS15450
   MetaNetX MNXR94334

72. CDP-diacylglycerol synthetase (n-C18:0) (DASYN180), EC 2.7.7.41
   CTP + H+ + 1,2-dioctadecanoyl-sn-glycerol 3-phosphate -> CDP-1,2-dioctadecanoylglycerol + Diphosphate  (cytosol)
   Genes: SG_RS01135 or WP_000922422.1
   MetaNetX MNXR82154

73. CDP-Diacylglycerol pyrophostatase (n-C18:0) (CDAPPA180), EC 3.6.1.26
   CDP-1,2-dioctadecanoylglycerol + H2O -> CMP + 2 H+ + 1,2-dioctadecanoyl-sn-glycerol 3-phosphate  (cytosol)
   Genes: SG_RS16920 or WP_000750762.1
   MetaNetX MNXR81886

74. Phosphatidylglycerol synthase (n-C18:0) (PGSA180), EC 2.7.8.5
   CDP-1,2-dioctadecanoylglycerol + Glycerol 3-phosphate -> CMP + H+ + Phosphatidylglycerophosphate (dioctadecanoyl, n-C18:0)  (cytosol)
   Genes: WP_001160192.1 or SG_RS05620
   MetaNetX MNXR69698

75. phosphatidylglycerol phosphate phosphatase (n-C18:0) (PGPP180), EC 3.1.3.27
   H2O + Phosphatidylglycerophosphate (dioctadecanoyl, n-C18:0) -> Phosphatidylglycerol (dioctadecanoyl, n-C18:0) + phosphate  (cytosol)
   Genes: (SG_RS02165 or WP_000154063.1) or (SG_RS07125 or WP_000948652.1)
   MetaNetX MNXR69686

76. Phosphatidylserine syntase (n-C18:0) (PSSA180), EC 2.7.8.8
   CDP-1,2-dioctadecanoylglycerol + L-serine -> CMP + H+ + phosphatidylserine (dioctadecanoyl, n-C18:0)  (cytosol)
   Genes: SG_RS13230
   MetaNetX MNXR69817

77. Phosphatidylserine decarboxylase (n-C18:0) (PSD180), EC 4.1.1.65
   H+ + phosphatidylserine (dioctadecanoyl, n-C18:0) -> CO2 + phosphatidylethanolamine (dioctadecanoyl, n-C18:0)  (cytosol)
   Genes: SG_RS21195
   MetaNetX MNXR69806

78. 1-octadecanoyl-sn-glycerol 3-phosphate O-acyltransferase (n-C18:0) (AGPAT180), EC 2.3.1.51
   1-octadecanoyl-sn-glycerol 3-phosphate + Octadecanoyl-ACP (n-C18:0ACP) -> acyl carrier protein + 1,2-dioctadecanoyl-sn-glycerol 3-phosphate  (cytosol)
   Genes: SG_RS15450 or WP_000965730.1
   MetaNetX MNXR81586

79. Lysophospholipase L1 (2-acylglycerophosphotidate, n-C18:0) (LPLIPAL1A180), EC 3.1.1.5
   1-octadecanoyl-sn-glycerol 3-phosphate + H2O -> Glycerol 3-phosphate + H+ + octadecanoate (n-C18:0)  (cytosol)
   Genes: SG_RS17665 or WP_000487682.1
   MetaNetX MNXR69336

80. glycerol-3-phosphate acyltransferase (C18:1) (G3PAT181), EC 2.3.1.15
   Glycerol 3-phosphate + cis-octadec-11-enoyl-[acyl-carrier protein] (n-C18:1) -> 1-octadec-11-enoyl-sn-glycerol 3-phosphate + acyl carrier protein  (cytosol)
   Genes: (WP_001272784.1 or SG_RS20620) or (SG_RS09765 and SG_RS15620)
   MetaNetX MNXR82928

81. 1-octadec-7-enoyl-sn-glycerol 3-phosphate O-acyltransferase (n-C18:1) (AGPAT181), EC 2.3.1.51
   1-octadec-11-enoyl-sn-glycerol 3-phosphate + cis-octadec-11-enoyl-[acyl-carrier protein] (n-C18:1) -> acyl carrier protein + 1,2-dioctadec-11-enoyl-sn-glycerol 3-phosphate  (cytosol)
   Genes: WP_000965730.1 or SG_RS15450
   MetaNetX MNXR81588

82. CDP-diacylglycerol synthetase (n-C18:1) (DASYN181), EC 2.7.7.41
   CTP + H+ + 1,2-dioctadec-11-enoyl-sn-glycerol 3-phosphate -> CDP-1,2-dioctadec-11-enoylglycerol + Diphosphate  (cytosol)
   Genes: SG_RS01135 or WP_000922422.1
   MetaNetX MNXR68654

83. CDP-Diacylglycerol pyrophostatase (n-C18:1) (CDAPPA181), EC 3.6.1.26
   CDP-1,2-dioctadec-11-enoylglycerol + H2O -> CMP + 2 H+ + 1,2-dioctadec-11-enoyl-sn-glycerol 3-phosphate  (cytosol)
   Genes: WP_000750762.1 or SG_RS16920
   MetaNetX MNXR68495

84. Phosphatidylglycerol synthase (n-C18:1) (PGSA181), EC 2.7.8.5
   CDP-1,2-dioctadec-11-enoylglycerol + Glycerol 3-phosphate -> CMP + H+ + Phosphatidylglycerophosphate (dioctadec-11-enoyl, n-C18:1)  (cytosol)
   Genes: WP_001160192.1 or SG_RS05620
   MetaNetX MNXR69699

85. phosphatidylglycerol phosphate phosphatase (n-C18:1) (PGPP181), EC 3.1.3.27
   H2O + Phosphatidylglycerophosphate (dioctadec-11-enoyl, n-C18:1) -> Phosphatidylglycerol (dioctadec-11-enoyl, n-C18:1) + phosphate  (cytosol)
   Genes: (WP_000154063.1 or SG_RS02165) or (SG_RS07125 or WP_000948652.1)
   MetaNetX MNXR69687

86. Phosphatidylserine syntase (n-C18:1) (PSSA181), EC 2.7.8.8
   CDP-1,2-dioctadec-11-enoylglycerol + L-serine -> CMP + H+ + phosphatidylserine (dioctadec-11-enoyl, n-C18:1)  (cytosol)
   Genes: SG_RS13230
   MetaNetX MNXR69818

87. Phosphatidylserine decarboxylase (n-C18:1) (PSD181), EC 4.1.1.65
   H+ + phosphatidylserine (dioctadec-11-enoyl, n-C18:1) -> CO2 + phosphatidylethanolamine (dioctadec-11-enoyl, n-C18:1)  (cytosol)
   Genes: SG_RS21195
   MetaNetX MNXR69807

88. Lysophospholipase L1 (2-acylglycerophosphotidate, n-C18:1) (LPLIPAL1A181), EC 3.1.1.5
   1-octadec-11-enoyl-sn-glycerol 3-phosphate + H2O -> Glycerol 3-phosphate + H+ + octadecenoate (n-C18:1)  (cytosol)
   Genes: WP_000487682.1 or SG_RS17665
   MetaNetX MNXR69337

89. anteisopentadecanoyl-glycerol-3-phosphate O-acyltransferase (G3PATAI15), EC 2.3.1.15
   fa4coa,Anteiso-C15:0 CoA Anteisopentadecanoyl-CoA + Glycerol 3-phosphate + H+ -> 1-anteisopentadecanoyl-sn-glycerol 3-phosphate (12-methyl-tetradecanoyl, anteiso-C15) + CoA  (cytosol)
   Genes: (WP_001272784.1 or SG_RS20620) or (SG_RS15620 and SG_RS09765)
   MetaNetX MNXR28666

90. anteisopentadecanoyl-1-acylglycerol-3-phosphate O-acyltransferase (ACOAAGPATAI15), EC 2.3.1.51
   1-anteisopentadecanoyl-sn-glycerol 3-phosphate (12-methyl-tetradecanoyl, anteiso-C15) + fa4coa,Anteiso-C15:0 CoA Anteisopentadecanoyl-CoA -> CoA + H+ + 1,2-dianteisopentadecanoyl-sn-glycerol 3-phosphate (12-methyl-tetradecanoyl, anteiso-C15)  (cytosol)
   Genes: WP_000965730.1 or SG_RS15450
   MetaNetX MNXR28675

91. anteisopentadecanoyl-phosphatidate cytidylyltransferase (DASYNAI15), EC 2.7.7.41
   CTP + H+ + 1,2-dianteisopentadecanoyl-sn-glycerol 3-phosphate (12-methyl-tetradecanoyl, anteiso-C15) -> CDP-1,2-dianteisopentadecanoylglycerol (12-methyl-tetradecanoyl, anteiso-C15) + Diphosphate  (cytosol)
   Genes: WP_000922422.1 or SG_RS01135
   MetaNetX MNXR80505

92. anteisopentadecanoyl-CDPdiacylglycerolsn-glycerol-3-phosphate 3-phosphatidyltransferase (PGSAAI15), EC 2.7.8.5
   CDP-1,2-dianteisopentadecanoylglycerol (12-methyl-tetradecanoyl, anteiso-C15) + Glycerol 3-phosphate -> CMP + H+ + Phosphatidylglycerophosphate (12-methyl-tetradecanoyl, anteiso-C15)  (cytosol)
   Genes: SG_RS05620 or WP_001160192.1
   MetaNetX MNXR28720

93. anteisopentadecanoyl-Phosphatidylglycerophosphate phosphohydrolase (PGPPAI15), EC 3.1.3.27
   H2O + Phosphatidylglycerophosphate (12-methyl-tetradecanoyl, anteiso-C15) -> Phosphatidylglycerol (12-methyl-tetradecanoyl, anteiso-C15) + phosphate  (cytosol)
   Genes: (WP_000154063.1 or SG_RS02165) or (SG_RS07125 or WP_000948652.1)
   MetaNetX MNXR28726

94. anteisopentadecanoyl-CDPdiacylglycerol-serine O-phosphatidyltransferase (PSSAAI15), EC 2.7.8.8
   CDP-1,2-dianteisopentadecanoylglycerol (12-methyl-tetradecanoyl, anteiso-C15) + L-serine -> CMP + H+ + Phosphatidylserine (12-methyl-tetradecanoyl, anteiso-C15)  (cytosol)
   Genes: SG_RS13230
   MetaNetX MNXR28687

95. anteisopentadecanoyl-phosphatidylserine decarboxylase (PSDAI15), EC 4.1.1.65
   H+ + Phosphatidylserine (12-methyl-tetradecanoyl, anteiso-C15) -> CO2 + Phosphatidylethanolamine (12-methyl-tetradecanoyl, anteiso-C15)  (cytosol)
   Genes: SG_RS21195
   MetaNetX MNXR28693

96. anteisoheptadecanoyl-glycerol-3-phosphate O-acyltransferase (G3PATAI17), EC 2.3.1.15
   fa12coa,Anteiso-C17:0 CoA Anteisoheptadecanoyl-CoA + Glycerol 3-phosphate -> 1-anteisoheptadecanoyl-sn-glycerol 3-phosphate (14-methyl-hexadecanoyl, anteiso-C17) + CoA  (cytosol)
   Genes: (SG_RS20620 or WP_001272784.1) or (SG_RS15620 and SG_RS09765)
   MetaNetX MNXR28663

97. anteisoheptadecanoyl-1-acylglycerol-3-phosphate O-acyltransferase (ACOAAGPATAI17), EC 2.3.1.51
   1-anteisoheptadecanoyl-sn-glycerol 3-phosphate (14-methyl-hexadecanoyl, anteiso-C17) + fa12coa,Anteiso-C17:0 CoA Anteisoheptadecanoyl-CoA -> CoA + 1,2-dianteisoheptadecanoyl-sn-glycerol 3-phosphate (14-methyl-hexadecanoyl, anteiso-C17)  (cytosol)
   Genes: SG_RS15450 or WP_000965730.1
   MetaNetX MNXR28671

98. anteisoheptadecanoyl-phosphatidate cytidylyltransferase (DASYNAI17), EC 2.7.7.41
   CTP + H+ + 1,2-dianteisoheptadecanoyl-sn-glycerol 3-phosphate (14-methyl-hexadecanoyl, anteiso-C17) -> CDP-1,2-dianteisoheptadecanoylglycerol (14-methyl-hexadecanoyl, anteiso-C17) + Diphosphate  (cytosol)
   Genes: WP_000922422.1 or SG_RS01135
   MetaNetX MNXR80502

99. anteisoheptadecanoyl-CDPdiacylglycerolsn-glycerol-3-phosphate 3-phosphatidyltransferase (PGSAAI17), EC 2.7.8.5
   CDP-1,2-dianteisoheptadecanoylglycerol (14-methyl-hexadecanoyl, anteiso-C17) + Glycerol 3-phosphate -> CMP + H+ + Phosphatidylglycerophosphate (14-methyl-hexadecanoyl, anteiso-C17)  (cytosol)
   Genes: WP_001160192.1 or SG_RS05620
   MetaNetX MNXR28717

100. anteisoheptadecanoyl-Phosphatidylglycerophosphate phosphohydrolase (PGPPAI17), EC 3.1.3.27
   H2O + Phosphatidylglycerophosphate (14-methyl-hexadecanoyl, anteiso-C17) -> Phosphatidylglycerol (14-methyl-hexadecanoyl, anteiso-C17) + phosphate  (cytosol)
   Genes: (SG_RS02165 or WP_000154063.1) or (WP_000948652.1 or SG_RS07125)
   MetaNetX MNXR28723

101. anteisoheptadecanoyl-CDPdiacylglycerol-serine O-phosphatidyltransferase (PSSAAI17), EC 2.7.8.8
   CDP-1,2-dianteisoheptadecanoylglycerol (14-methyl-hexadecanoyl, anteiso-C17) + L-serine -> CMP + H+ + Phosphatidylserine (14-methyl-hexadecanoyl, anteiso-C17)  (cytosol)
   Genes: SG_RS13230
   MetaNetX MNXR28684

102. anteisoheptadecanoyl-phosphatidylserine decarboxylase (PSDAI17), EC 4.1.1.65
   H+ + Phosphatidylserine (14-methyl-hexadecanoyl, anteiso-C17) -> CO2 + Phosphatidylethanolamine (14-methyl-hexadecanoyl, anteiso-C17)  (cytosol)
   Genes: SG_RS21195
   MetaNetX MNXR28690